1118060.3 (emmamglass/ProbioticsAndWomensHealth): D-Glutamine and D-glutamate metabolism
Organism: Enorma massiliensis phI
3 reactions and 3 genes.
The model file names no subsystems; reactions are grouped by the subsystem or pathway that their identifiers have in BiGG, VMH, KEGG or MetaCyc, so a group may be only a fragment of its pathway.
Gene identifiers with a prefix, such as caer:CSV91_05605, appear to be sequence matches in KEGG and can belong to other species.

1. Glutamate Racemase, EC 5.1.1.3
   L-Glutamate <=> D-Glutamate  (cytosol)
   Genes: caer:CSV91_05605

2. UDP-N-acetylmuramoyl-L-alanine:D-glutamate ligase(ADP-forming), EC 6.3.2.9
   UDP-N-acetylmuramoyl-L-alanine + D-Glutamate + ATP => UDP-N-acetylmuramoyl-L-alanyl-D-glutamate + ADP + Phosphate + H+  (cytosol)
   Genes: caer:CSV91_01535

3. UDP-N-acetylmuramate:L-alanine ligase (ADP-forming), EC 6.3.2.8
   ATP + L-Alanine + UDP-MurNAc => ADP + Phosphate + H+ + UDP-N-acetylmuramoyl-L-alanine  (cytosol)
   Genes: caer:CSV91_01550

Genes: caer:CSV91_01535, caer:CSV91_05605, caer:CSV91_01550